L-homophenylalanine biosynthesis in Enterobacter hormaechei
Subsystem of Enterobacter-Hormaechei (paromita98/RECONSTRUCTION-OF-GENOME-SCALE-METABOLIC-MODEL), a genome-scale metabolic model of Enterobacter hormaechei. It holds 3 reactions and 2 genes.

reaction | equation | compartment | EC | gene rule | PMID
rxn00491_c0: L-phenylalanine:pyruvate aminotransferase | Pyruvate + L-Phenylalanine <=> L-Alanine + Phenylpyruvate | cytosol | 2.6.1.58 | - | -
rxn16114_c0: L-tyrosine:pyruvate aminotransferase | Pyruvate + L-Tyrosine <=> L-Alanine + p-hydroxyphenylpyruvate | cytosol | 2.6.1.58 | - | -
rxn00493_c0: L-Phenylalanine:2-oxoglutarate aminotransferase | 2-Oxoglutarate + L-Phenylalanine <=> L-Glutamate + Phenylpyruvate | cytosol | 2.6.1.57 | NZ_CP035385_1_1581564_1580377 or NZ_CP035385_1_326841_328031 | -